KBase model GCF_001456065.2: Nicotinate and nicotinamide metabolism
Organism: Clostridium butyricum
13 reactions and 12 genes.
The model file names no subsystems; reactions are grouped by the subsystem or pathway that their identifiers have in BiGG, VMH, KEGG or MetaCyc, so a group may be only a fragment of its pathway.

1. Nicotinamide ribonucleotide phosphohydrolase, EC 3.1.3.5
   H2O + Nicotinamide ribonucleotide → Phosphate + N-Ribosylnicotinamide  (cytosol)
   Genes: ATN24_RS09120

2. N-Ribosylnicotinamide:orthophosphate ribosyltransferase, EC 2.4.2.1
   Phosphate + N-Ribosylnicotinamide ⇌ H+ + Nicotinamide + Ribose 1-phosphate  (cytosol)
   Genes: ATN24_RS14290 and ATN24_RS14330 and ATN24_RS05710

3. Nicotinamide amidohydrolase, EC 3.5.1.19, 3.5.1.4
   H2O + Nicotinamide → NH3 + Niacin  (cytosol)
   Genes: ATN24_RS11745

4. Nicotinate D-ribonucleoside:orthophosphate ribosyltransferase, EC 2.4.2.1
   Phosphate + Nicotinate D-ribonucleoside ⇌ H+ + Niacin + Ribose 1-phosphate  (cytosol)
   Genes: ATN24_RS14290 and ATN24_RS14330 and ATN24_RS05710

5. Nicotinate D-ribonucleotide:diphosphate phosphoribosyltransferase, EC 2.4.2.11
   PPi + Nicotinate ribonucleotide ⇌ PRPP + Niacin  (cytosol)
   Genes: ATN24_RS13595

6. Nicotinate-nucleotide:pyrophosphate phosphoribosyltransferase (carboxylating), EC 2.4.2.19
   H+ + PRPP + Quinolinate → CO2 + PPi + Nicotinate ribonucleotide  (cytosol)
   Genes: ATN24_RS05545

7. Nicotinate D-ribonucleotide phosphohydrolase, EC 3.1.3.5
   H2O + Nicotinate ribonucleotide → Phosphate + Nicotinate D-ribonucleoside  (cytosol)
   Genes: ATN24_RS09120

8. ATP:nicotinamide-nucleotide adenylyltransferase, EC 2.7.7.1, 2.7.7.18
   ATP + Nicotinate ribonucleotide ⇌ PPi + Deamido-NAD  (cytosol)
   Genes: ATN24_RS04215

9. Deamido-NAD+:L-glutamine amido-ligase (AMP-forming), EC 6.3.5.1
   H2O + ATP + L-Glutamine + Deamido-NAD → NAD + PPi + AMP + L-Glutamate + 2 H+  (cytosol)
   Genes: ATN24_RS06895

10. deamido-NAD+:ammonia ligase (AMP-forming), EC 6.3.1.5, 6.3.5.1
   ATP + NH3 + Deamido-NAD → NAD + PPi + AMP + 2 H+  (cytosol)
   Genes: ATN24_RS06895

11. ATP:NAD+ 2'-phosphotransferase, EC 2.7.1.23
   ATP + NAD ⇌ NADP + ADP + H+  (cytosol)
   Genes: ATN24_RS11985

12. L-aspartate:oxygen oxidoreductase, EC 1.4.3.16
   O2 + L-Aspartate → H2O2 + H+ + Iminoaspartate  (cytosol)
   Genes: ATN24_RS05540

13. glycerone phosphate:iminosuccinate alkyltransferase (cyclizing), EC 2.5.1.72
   Glycerone-phosphate + Iminoaspartate → 2 H2O + Phosphate + Quinolinate  (cytosol)
   Genes: ATN24_RS05535

Genes: ATN24_RS05535, ATN24_RS09120, ATN24_RS06895, ATN24_RS05545, ATN24_RS11745, ATN24_RS04215, ATN24_RS14290, ATN24_RS14330, ATN24_RS05710, ATN24_RS13595, ATN24_RS11985, ATN24_RS05540